# Biosynthesis of secondary metabolites - Allostella vacuolata (part 3 of 3)
KEGG pathway svc01110
Organism: Allostella vacuolata (Prokaryotes > Bacteria > Alphaproteobacteria > Allostella)
The steps and any description are KEGG's general ones. This genome's genes are matched to them by orthology.

Further reactions
- N-Acetyl-L-glutamate 5-semialdehyde <=> N-Acetyl-L-glutamate 5-phosphate. N-Acetyl-L-glutamate 5-semialdehyde + Orthophosphate + NADP+ <=> N-Acetyl-L-glutamate 5-phosphate + NADPH + H+ (R03443, EC 1.2.1.38). Catalysed by N-acetyl-gamma-glutamyl-phosphate reductase: argC (STVA_27540).
- L-Ornithine <=> Putrescine. L-Ornithine <=> Putrescine + CO2 (R00670, EC 4.1.1.17). Catalysed by ornithine decarboxylase: STVA_13950, STVA_21820.
- N-Methylputrescine <=> 1-Methylpyrrolinium. N-Methylputrescine + Oxygen + H+ <=> 1-Methylpyrrolinium + Hydrogen peroxide + Ammonia (R04027, EC 1.4.3.21). Catalysed by primary-amine oxidase: STVA_26970.
- sn-Glycerol 3-phosphate <=> Glycerone phosphate. sn-Glycerol 3-phosphate + NAD+ <=> Glycerone phosphate + NADH + H+ (R00842, EC 1.1.1.94). Catalysed by glycerol-3-phosphate dehydrogenase (NAD(P)+): gpsA (STVA_38820).
- sn-Glycerol 3-phosphate <=> Glycerone phosphate. sn-Glycerol 3-phosphate + NADP+ <=> Glycerone phosphate + NADPH + H+ (R00844, EC 1.1.1.94). Catalysed by glycerol-3-phosphate dehydrogenase (NAD(P)+): gpsA.
- sn-Glycerol 3-phosphate <=> Glycerone phosphate. sn-Glycerol 3-phosphate + FAD <=> Glycerone phosphate + FADH2 (R00848, EC 1.1.5.3). Catalysed by glycerol-3-phosphate dehydrogenase: STVA_33520; glycerol-3-phosphate dehydrogenase subunit C: STVA_03400.
- sn-Glycerol 3-phosphate <=> 1-Acyl-sn-glycerol 3-phosphate. Acyl phosphate + sn-Glycerol 3-phosphate <=> 1-Acyl-sn-glycerol 3-phosphate + Orthophosphate (R12241, EC 2.3.1.275). Catalysed by acyl phosphate:glycerol-3-phosphate acyltransferase: plsY (STVA_19830).
- D-Ribulose 5-phosphate <=> D-Xylulose 5-phosphate (R01529, EC 5.1.3.1). Catalysed by ribulose-phosphate 3-epimerase: STVA_10900.
- 2-Polyprenyl-6-methoxyphenol <=> 2-Polyprenyl-6-methoxy-1,4-benzoquinone. 2-Polyprenyl-6-methoxyphenol + Oxygen <=> 2-Polyprenyl-6-methoxy-1,4-benzoquinone + H2O (R08773, EC 1.14.13.-). Catalysed by 2-octaprenyl-6-methoxyphenol hydroxylase: STVA_54390.
- 2-Polyprenyl-6-methoxy-1,4-benzoquinone <=> 2-Polyprenyl-3-methyl-6-methoxy-1,4-benzoquinone. 2-Polyprenyl-6-methoxy-1,4-benzoquinone + S-Adenosyl-L-methionine <=> 2-Polyprenyl-3-methyl-6-methoxy-1,4-benzoquinone + S-Adenosyl-L-homocysteine (R08774). Catalysed by demethylmenaquinone methyltransferase / 2-methoxy-6-polyprenyl-1,4-benzoquinol methylase: ubiE.
- 2-Polyprenyl-3-methyl-6-methoxy-1,4-benzoquinone <=> 2-Polyprenyl-3-methyl-5-hydroxy-6-methoxy-1,4-benzoquinone. 2-Polyprenyl-3-methyl-6-methoxy-1,4-benzoquinone + Reduced acceptor + Oxygen <=> 2-Polyprenyl-3-methyl-5-hydroxy-6-methoxy-1,4-benzoquinone + Acceptor + H2O (R08775, EC 1.14.13.-). Catalysed by 3-demethoxyubiquinol 3-hydroxylase: coq7.
- D-Fructose 6-phosphate <=> D-Fructose 1,6-bisphosphate. ATP + D-Fructose 6-phosphate <=> ADP + D-Fructose 1,6-bisphosphate (R00756, EC 2.7.1.11). Catalysed by ATP-dependent phosphofructokinase / diphosphate-dependent phosphofructokinase: pfkA (STVA_11170).
- D-Fructose 1,6-bisphosphate <=> Glycerone phosphate + D-Glyceraldehyde 3-phosphate (R01068, EC 4.1.2.13). Catalysed by fructose-bisphosphate aldolase, class I: STVA_01370.
- D-Glyceraldehyde 3-phosphate <=> Glycerone phosphate (R01015, EC 5.3.1.1). Catalysed by triosephosphate isomerase (TIM): tpiA (STVA_29130).
- D-Glyceraldehyde 3-phosphate <=> 3-Phospho-D-glyceroyl phosphate. D-Glyceraldehyde 3-phosphate + Orthophosphate + NAD+ <=> 3-Phospho-D-glyceroyl phosphate + NADH + H+ (R01061, EC 1.2.1.12). Catalysed by glyceraldehyde 3-phosphate dehydrogenase (phosphorylating): gapA (STVA_01390).
- D-Glyceraldehyde 3-phosphate + D-Fructose 6-phosphate <=> D-Erythrose 4-phosphate + D-Xylulose 5-phosphate. D-Fructose 6-phosphate + D-Glyceraldehyde 3-phosphate <=> D-Erythrose 4-phosphate + D-Xylulose 5-phosphate (R01067, EC 2.2.1.1). Catalysed by transketolase: STVA_01400.
- D-Glyceraldehyde 3-phosphate + Sedoheptulose 7-phosphate <=> D-Xylulose 5-phosphate + D-Ribose 5-phosphate. Sedoheptulose 7-phosphate + D-Glyceraldehyde 3-phosphate <=> D-Ribose 5-phosphate + D-Xylulose 5-phosphate (R01641, EC 2.2.1.1). Catalysed by transketolase: STVA_01400.
- D-Ribose 5-phosphate <=> 5-Phospho-alpha-D-ribose 1-diphosphate. ATP + D-Ribose 5-phosphate <=> AMP + 5-Phospho-alpha-D-ribose 1-diphosphate (R01049, EC 2.7.6.1). Catalysed by ribose-phosphate pyrophosphokinase: prs (STVA_47820), prsA (STVA_48150).
- D-Ribose 5-phosphate <=> D-Ribulose 5-phosphate (R01056, EC 5.3.1.6). Catalysed by ribose 5-phosphate isomerase B: STVA_31190.
- D-Glyceraldehyde 3-phosphate + Sedoheptulose 7-phosphate <=> D-Erythrose 4-phosphate + D-Fructose 6-phosphate. Sedoheptulose 7-phosphate + D-Glyceraldehyde 3-phosphate <=> D-Erythrose 4-phosphate + D-Fructose 6-phosphate (R08575, EC 2.2.1.2). Catalysed by transaldolase: tal (STVA_47940).
- D-Fructose 6-phosphate <=> D-Fructose 1,6-bisphosphate. D-Fructose 1,6-bisphosphate + H2O <=> D-Fructose 6-phosphate + Orthophosphate (R00762, EC 3.1.3.11). Catalysed by fructose-1,6-bisphosphatase II / sedoheptulose-1,7-bisphosphatase: gplX (STVA_27600).
- D-Fructose 6-phosphate <=> D-Fructose 1,6-bisphosphate. Diphosphate + D-Fructose 6-phosphate <=> Orthophosphate + D-Fructose 1,6-bisphosphate (R00764, EC 2.7.1.90). Catalysed by ATP-dependent phosphofructokinase / diphosphate-dependent phosphofructokinase: pfkA.
- 2-Oxoadipate <=> Glutaryl-CoA. 2-Oxoadipate + CoA + NAD+ <=> Glutaryl-CoA + CO2 + NADH + H+ (R01933, EC 1.2.1.-). Catalysed by dihydrolipoyl dehydrogenase: STVA_29260, STVA_35040, STVA_48000; 2-oxoglutarate dehydrogenase E2 component (dihydrolipoamide succinyltransferase): sucB.
- Glutaryl-CoA <=> Crotonoyl-CoA. Glutaryl-CoA + Electron-transferring flavoprotein <=> Crotonoyl-CoA + Reduced electron-transferring flavoprotein + CO2 (R02488, EC 1.3.8.6). Catalysed by glutaryl-CoA dehydrogenase: STVA_31270.
- Indole <=> L-Tryptophan. L-Serine + Indole <=> L-Tryptophan + H2O (R00674, EC 4.2.1.20). Catalysed by tryptophan synthase alpha chain: trpA; tryptophan synthase beta chain: trpB_2; tryptophan synthase beta chain: trpB_1.
- Urea-1-carboxylate <=> CO2. Urea-1-carboxylate + H2O <=> 2 CO2 + 2 Ammonia (R00005, EC 3.5.1.54). Catalysed by allophanate hydrolase: STVA_06300.
- Propanoyl-CoA <=> (S)-Methylmalonyl-CoA. ATP + Propanoyl-CoA + HCO3- <=> ADP + Orthophosphate + (S)-Methylmalonyl-CoA (R01859, EC 6.4.1.3). Catalysed by propionyl-CoA carboxylase alpha subunit: pccA (STVA_39250); propionyl-CoA carboxylase beta subunit: STVA_39270.
- Prephenate <=> 3-(4-Hydroxyphenyl)pyruvate. Prephenate + NAD+ <=> 3-(4-Hydroxyphenyl)pyruvate + CO2 + NADH + H+ (R01728, EC 1.3.1.12). Catalysed by cyclohexadieny/prephenate dehydrogenase: STVA_01960, STVA_01970.
- Demethylphosphinothricin <=> N-Acetyldemethylphosphinothricin. Demethylphosphinothricin + Acetyl-CoA <=> N-Acetyldemethylphosphinothricin + CoA (R08871, EC 2.3.1.183). Catalysed by phosphinothricin acetyltransferase: STVA_27230.
- N-Acetylphosphinothricin <=> L-Phosphinothricin. Acetyl-CoA + L-Phosphinothricin <=> CoA + N-Acetylphosphinothricin (R08938, EC 2.3.1.183). Catalysed by phosphinothricin acetyltransferase: STVA_27230.
- Isocitrate <=> Oxalosuccinate. Isocitrate + NADP+ <=> Oxalosuccinate + NADPH + H+ (R01899, EC 1.1.1.42). Catalysed by isocitrate dehydrogenase: STVA_31850.
- Oxalosuccinate <=> 2-Oxoglutarate. Oxalosuccinate <=> 2-Oxoglutarate + CO2 (R00268, EC 1.1.1.42). Catalysed by isocitrate dehydrogenase: STVA_31850.
- (S)-Malate <=> Fumarate. (S)-Malate <=> Fumarate + H2O (R01082, EC 4.2.1.2). Catalysed by fumarate hydratase, class I: STVA_54580; fumarate hydratase, class II: fumC (STVA_16200).
- alpha-D-Glucose 6-phosphate <=> beta-D-Glucose 6-phosphate (R02739, EC 5.3.1.9). Catalysed by glucose-6-phosphate isomerase: STVA_52610.
- 6-Phospho-D-gluconate <=> D-Ribulose 5-phosphate. 6-Phospho-D-gluconate + NADP+ <=> D-Ribulose 5-phosphate + CO2 + NADPH + H+ (R01528, EC 1.1.1.44). Catalysed by 6-phosphogluconate dehydrogenase: gnd (STVA_23470).
- 6-Phospho-D-gluconate <=> D-Ribulose 5-phosphate. 6-Phospho-D-gluconate + NAD+ <=> D-Ribulose 5-phosphate + CO2 + NADH + H+ (R10221, EC 1.1.1.343). Catalysed by 6-phosphogluconate dehydrogenase: gnd.
- alpha-D-Glucose 6-phosphate <=> beta-D-Fructose 6-phosphate (R02740, EC 5.3.1.9). Catalysed by glucose-6-phosphate isomerase: STVA_52610.
- alpha-D-Glucose 6-phosphate <=> D-Fructose 6-phosphate (R13199, EC 5.3.1.9). Catalysed by glucose-6-phosphate isomerase: STVA_52610.
- D-Glucose 6-phosphate <=> D-Glucose. ATP + D-Glucose <=> ADP + D-Glucose 6-phosphate (R00299, EC 2.7.1.2). Catalysed by glucokinase: glk (STVA_27750); glucokinase: STVA_19180.
- D-Glucono-1,5-lactone <=> D-Gluconic acid. D-Glucono-1,5-lactone + H2O <=> D-Gluconic acid (R01519, EC 3.1.1.17). Catalysed by gluconolactonase: STVA_00890, STVA_03940, STVA_25200, STVA_26440, STVA_31570, STVA_33240.
- D-Gluconic acid <=> 6-Phospho-D-gluconate. ATP + D-Gluconic acid <=> ADP + 6-Phospho-D-gluconate (R01737, EC 2.7.1.12). Catalysed by gluconokinase: STVA_23480.
- D-Glucose 6-phosphate <=> D-Fructose 6-phosphate (R00771, EC 5.3.1.9). Catalysed by glucose-6-phosphate isomerase: STVA_52610.
- 1D-myo-Inositol 3-phosphate <=> myo-Inositol. 1D-myo-Inositol 3-phosphate + H2O <=> myo-Inositol + Orthophosphate (R01187, EC 3.1.3.25). Catalysed by myo-inositol-1(or 4)-monophosphatase: STVA_01340.
- Starch <=> D-Glucose 1-phosphate. Starch + Orthophosphate <=> Amylose + D-Glucose 1-phosphate (R02111, EC 2.4.1.1). Catalysed by 4-alpha-glucanotransferase: STVA_35490.
- Starch <=> Maltose + Dextrin. Starch <=> Dextrin + Maltose (R02112, EC 3.2.1.1). Catalysed by maltose alpha-D-glucosyltransferase / alpha-amylase: STVA_35450.
- Maltodextrin <=> Maltose. Maltodextrin + H2O <=> Maltose (R11262, EC 3.2.1.1). Catalysed by maltose alpha-D-glucosyltransferase / alpha-amylase: STVA_35450.
- L-Homoserine <=> O-Succinyl-L-homoserine. Succinyl-CoA + L-Homoserine <=> CoA + O-Succinyl-L-homoserine (R01777, EC 2.3.1.46). Catalysed by homoserine O-acetyltransferase/O-succinyltransferase: STVA_20890, STVA_26560, STVA_32230, metX (STVA_54840); homoserine O-succinyltransferase/O-acetyltransferase: metA (STVA_41930).
- O-Succinyl-L-homoserine <=> Succinate + L-Cystathionine. O-Succinyl-L-homoserine + L-Cysteine <=> L-Cystathionine + Succinate (R03260, EC 2.5.1.48). Catalysed by cystathionine gamma-synthase: metB (STVA_01700), STVA_03910.
- Succinate <=> Succinyl-CoA. ATP + Succinate + CoA <=> ADP + Orthophosphate + Succinyl-CoA (R00405, EC 6.2.1.5). Catalysed by succinyl-CoA synthetase alpha subunit: STVA_48030; succinyl-CoA synthetase beta subunit: sucC (STVA_48040).
- Succinate <=> Fumarate. Quinone + Succinate <=> Hydroquinone + Fumarate (R02164, EC 1.3.5.1). Catalysed by succinate dehydrogenase flavoprotein subunit: STVA_00970; succinate dehydrogenase iron-sulfur subunit: STVA_00960; succinate dehydrogenase cytochrome b subunit: STVA_00990; succinate dehydrogenase membrane anchor subunit: STVA_00980.
- L-Threonine <=> Glycine. L-Threonine <=> Glycine + Acetaldehyde (R00751, EC 4.1.2.48). Catalysed by threonine aldolase: STVA_03180, STVA_22130, STVA_23110, STVA_50070.
- L-Threonine <=> 2-Oxobutanoate. L-Threonine <=> 2-Oxobutanoate + Ammonia (R00996, EC 4.3.1.19). Catalysed by threonine dehydratase: STVA_14980, STVA_23550, STVA_31440, STVA_39040, STVA_40890.
- beta-Citronellol <=> (R)-(+)-Citronellal. beta-Citronellol + NAD+ <=> (R)-(+)-Citronellal + NADH + H+ (R10125, EC 1.1.1.-). Catalysed by citronellol/citronellal dehydrogenase: STVA_23390.
- Penicillin <=> 6-Aminopenicillanate. Penicillin + H2O <=> Carboxylate + 6-Aminopenicillanate (R02170, EC 3.5.1.11). Catalysed by penicillin G amidase: STVA_05900, STVA_18080, STVA_24460, STVA_25800, STVA_31430.
- Penicillin <=> Penicilloic acid. Penicillin + H2O <=> Penicilloic acid (R06363, EC 3.5.2.6). Catalysed by beta-lactamase class A: STVA_35510, STVA_49410.
- Fe-coproporphyrin III <=> Coproporphyrin III. Fe-coproporphyrin III + 2 H+ <=> Coproporphyrin III + Fe2+ (R11329, EC 4.99.1.9). Catalysed by protoporphyrin/coproporphyrin ferrochelatase: hemH.
- Aminofructose 6-phosphate <=> Iminoerythrose 4-phosphate. Aminofructose 6-phosphate + D-Ribose 5-phosphate <=> Iminoerythrose 4-phosphate + Sedoheptulose 7-phosphate (R06590, EC 2.2.1.1). Catalysed by transketolase: STVA_01400.
- Cadaverine <=> 5-Aminopentanal. Cadaverine + H2O + Oxygen <=> 5-Aminopentanal + Ammonia + Hydrogen peroxide (R06740, EC 1.4.3.21). Catalysed by primary-amine oxidase: STVA_26970.
- AMP <=> ADP. ATP + AMP <=> 2 ADP (R00127, EC 2.7.4.3). Catalysed by adenylate kinase: adk (STVA_39410).
- IMP <=> 1-(5'-Phosphoribosyl)-5-formamido-4-imidazolecarboxamide. IMP + H2O <=> 1-(5'-Phosphoribosyl)-5-formamido-4-imidazolecarboxamide (R01127, EC 3.5.4.10). Catalysed by phosphoribosylaminoimidazolecarboxamide formyltransferase / IMP cyclohydrolase: purH (STVA_11040).
- IMP <=> Xanthosine 5'-phosphate. IMP + NAD+ + H2O <=> Xanthosine 5'-phosphate + NADH + H+ (R01130, EC 1.1.1.205). Catalysed by IMP dehydrogenase: guaB (STVA_34610).
- Xanthosine 5'-phosphate <=> Xanthine. Xanthosine 5'-phosphate + Diphosphate <=> Xanthine + 5-Phospho-alpha-D-ribose 1-diphosphate (R02142, EC 2.4.2.22). Catalysed by xanthine phosphoribosyltransferase: gpt (STVA_48840).
- Xanthosine 5'-phosphate <=> Xanthosine. Xanthosine 5'-phosphate + H2O <=> Xanthosine + Orthophosphate (R02719, EC 3.1.3.5). Catalysed by 5'/3'-nucleotidase: surE (STVA_37820).
- L-Asparagine <=> L-Aspartate. L-Asparagine + H2O <=> L-Aspartate + Ammonia (R00485, EC 3.5.1.1). Catalysed by L-asparaginase: ansZ (STVA_38270).
- Sulfate <=> Adenylyl sulfate. ATP + Sulfate <=> Diphosphate + Adenylyl sulfate (R00529, EC 2.7.7.4). Catalysed by bifunctional enzyme CysN/CysC: STVA_20550; sulfate adenylyltransferase subunit 2: cysD_2 (STVA_20560).
- L-Asparagine <=> L-Aspartate. ATP + L-Aspartate + L-Glutamine + H2O <=> AMP + Diphosphate + L-Asparagine + L-Glutamate (R00578, EC 6.3.5.4). Catalysed by asparagine synthase (glutamine-hydrolysing): STVA_14130.
- N-Acetylornithine <=> L-Ornithine. N-Acetylornithine + H2O <=> Acetate + L-Ornithine (R00669, EC 3.5.1.16). Catalysed by acetylornithine deacetylase: STVA_03010, STVA_09300, STVA_21720, STVA_30370, STVA_30380.
- Ethanol <=> Acetaldehyde. Ethanol + NAD+ <=> Acetaldehyde + NADH + H+ (R00754, EC 1.1.1.1). Catalysed by S-(hydroxymethyl)glutathione dehydrogenase / alcohol dehydrogenase: STVA_20900, STVA_26020; alcohol dehydrogenase, propanol-preferring: STVA_19270.
- 5-Phosphoribosylamine <=> 5-Phospho-alpha-D-ribose 1-diphosphate. 5-Phosphoribosylamine + Diphosphate + L-Glutamate <=> L-Glutamine + 5-Phospho-alpha-D-ribose 1-diphosphate + H2O (R01072, EC 2.4.2.14). Catalysed by amidophosphoribosyltransferase: purF (STVA_26700).
- L-Leucine <=> 4-Methyl-2-oxopentanoate. L-Leucine + 2-Oxoglutarate <=> 4-Methyl-2-oxopentanoate + L-Glutamate (R01090, EC 2.6.1.42). Catalysed by branched-chain amino acid aminotransferase: ilvE, STVA_11520, STVA_11930, STVA_18960, STVA_32220, ilvE2, STVA_37440, STVA_46020, ilvE1.
- Butanoyl-CoA <=> Crotonoyl-CoA. Butanoyl-CoA + FAD <=> FADH2 + Crotonoyl-CoA (R01175, EC 1.3.8.1, 1.3.8.7). Catalysed by butyryl-CoA dehydrogenase: STVA_39160; acyl-CoA dehydrogenase: STVA_16930, STVA_21970, fadE2 (STVA_23380), STVA_25230, STVA_43910, STVA_47450.
- Phenyllactate <=> Phenylpyruvate. Phenyllactate + NAD+ <=> Phenylpyruvate + NADH + H+ (R01370, EC 1.1.1.237). Catalysed by hydroxycarboxylate dehydrogenase B: STVA_34900, STVA_51100.
- Phenyllactate <=> Phenylpyruvate. Phenyllactate + NADP+ <=> Phenylpyruvate + NADPH + H+ (R01371, EC 1.1.1.237). Catalysed by hydroxycarboxylate dehydrogenase B: STVA_34900, STVA_51100.
- beta-D-Glucose <=> beta-D-Glucose 6-phosphate. ATP + beta-D-Glucose <=> ADP + beta-D-Glucose 6-phosphate (R01600, EC 2.7.1.2). Catalysed by glucokinase: glk; glucokinase: STVA_19180.
- Apo-[acyl-carrier protein] <=> Acyl-carrier protein. CoA + Apo-[acyl-carrier protein] <=> Adenosine 3',5'-bisphosphate + Acyl-carrier protein (R01625, EC 2.7.8.7). Catalysed by holo-[acyl-carrier protein] synthase: acpS (STVA_19360).
- alpha-D-Glucose <=> alpha-D-Glucose 6-phosphate. ATP + alpha-D-Glucose <=> ADP + alpha-D-Glucose 6-phosphate (R01786, EC 2.7.1.2). Catalysed by glucokinase: glk; glucokinase: STVA_19180.
- N-Acetylornithine <=> N-Acetyl-L-glutamate 5-semialdehyde. N-Acetylornithine + 2-Oxoglutarate <=> N-Acetyl-L-glutamate 5-semialdehyde + L-Glutamate (R02283, EC 2.6.1.11). Catalysed by acetylornithine/N-succinyldiaminopimelate aminotransferase: argD (STVA_02980).
- Prunasin <=> Mandelonitrile. Prunasin + H2O <=> Mandelonitrile + D-Glucose (R02558, EC 3.2.1.21). Catalysed by beta-glucosidase: STVA_10650.
- (R,R)-Butane-2,3-diol <=> (R)-Acetoin. (R,R)-Butane-2,3-diol + NAD+ <=> (R)-Acetoin + NADH + H+ (R02946, EC 1.1.1.4). Catalysed by meso-butanediol dehydrogenase / (S,S)-butanediol dehydrogenase / diacetyl reductase: STVA_30640, STVA_44800.
- Prunasin <=> Amygdalin. Prunasin + D-Glucose <=> Amygdalin + H2O (R02985, EC 3.2.1.21). Catalysed by beta-glucosidase: STVA_10650.
- (S)-3-Hydroxybutanoyl-CoA <=> Crotonoyl-CoA. (S)-3-Hydroxybutanoyl-CoA <=> Crotonoyl-CoA + H2O (R03026, EC 4.2.1.150, 4.2.1.17). Catalysed by enoyl-CoA hydratase: STVA_55140; short-chain-enoyl-CoA hydratase: STVA_05570, STVA_16890, fadB (STVA_46140).
- (S)-2-Methylbutanoyl-CoA <=> 2-Methylbut-2-enoyl-CoA. (S)-2-Methylbutanoyl-CoA + Acceptor <=> 2-Methylbut-2-enoyl-CoA + Reduced acceptor (R03172, EC 1.3.8.1, 1.3.8.7). Catalysed by butyryl-CoA dehydrogenase: STVA_39160; acyl-CoA dehydrogenase: STVA_16930, STVA_21970, fadE2, STVA_25230, STVA_43910, STVA_47450.
- Links (S)-2-Methylbutanoyl-CoA and CoA. (S)-2-Methylbutanoyl-CoA + Enzyme N6-(dihydrolipoyl)lysine <=> CoA + [Dihydrolipoyllysine-residue (2-methylpropanoyl)transferase] S-(2-methylbutanoyl)dihydrolipoyllysine (R03174, EC 2.3.1.168). Catalysed by 2-oxoisovalerate dehydrogenase E2 component (dihydrolipoyl transacylase): bkdB (STVA_35200).
- (R)-3-(4-Hydroxyphenyl)lactate <=> 3-(4-Hydroxyphenyl)pyruvate. (R)-3-(4-Hydroxyphenyl)lactate + NAD+ <=> 3-(4-Hydroxyphenyl)pyruvate + NADH + H+ (R03337, EC 1.1.1.237). Catalysed by hydroxycarboxylate dehydrogenase B: STVA_34900, STVA_51100.
- (R)-3-(4-Hydroxyphenyl)lactate <=> 3-(4-Hydroxyphenyl)pyruvate. (R)-3-(4-Hydroxyphenyl)lactate + NADP+ <=> 3-(4-Hydroxyphenyl)pyruvate + NADPH + H+ (R03339, EC 1.1.1.237). Catalysed by hydroxycarboxylate dehydrogenase B: STVA_34900, STVA_51100.
- (S,S)-Butane-2,3-diol <=> (S)-Acetoin. (S,S)-Butane-2,3-diol + NAD+ <=> (S)-Acetoin + NADH + H+ (R03707, EC 1.1.1.76). Catalysed by meso-butanediol dehydrogenase / (S,S)-butanediol dehydrogenase / diacetyl reductase: STVA_30640, STVA_44800; meso-butanediol dehydrogenase / (S,S)-butanediol dehydrogenase / diacetyl reductase: STVA_33040.
- 5-Phosphoribosylamine <=> 5'-Phosphoribosylglycinamide. ATP + 5-Phosphoribosylamine + Glycine <=> ADP + Orthophosphate + 5'-Phosphoribosylglycinamide (R04144, EC 6.3.4.13). Catalysed by phosphoribosylamine---glycine ligase: purD (STVA_03510).
- 5'-Phosphoribosylglycinamide <=> 5'-Phosphoribosyl-N-formylglycinamide. 10-Formyltetrahydrofolate + 5'-Phosphoribosylglycinamide <=> Tetrahydrofolate + 5'-Phosphoribosyl-N-formylglycinamide (R04325, EC 2.1.2.2). Catalysed by phosphoribosylglycinamide formyltransferase 1: purN (STVA_17520).
- 5'-Phosphoribosyl-N-formylglycinamide <=> 2-(Formamido)-N1-(5'-phosphoribosyl)acetamidine. ATP + 5'-Phosphoribosyl-N-formylglycinamide + L-Glutamine + H2O <=> ADP + Orthophosphate + 2-(Formamido)-N1-(5'-phosphoribosyl)acetamidine + L-Glutamate (R04463, EC 6.3.5.3). Catalysed by phosphoribosylformylglycinamidine synthase subunit PurS: purS (STVA_35550); phosphoribosylformylglycinamidine synthase subunit PurQ / glutaminase: purQ; phosphoribosylformylglycinamidine synthase subunit PurL: purL (STVA_35570).
- 2-(Formamido)-N1-(5'-phosphoribosyl)acetamidine <=> Aminoimidazole ribotide. ATP + 2-(Formamido)-N1-(5'-phosphoribosyl)acetamidine <=> ADP + Orthophosphate + Aminoimidazole ribotide (R04208, EC 6.3.3.1). Catalysed by phosphoribosylformylglycinamidine cyclo-ligase: purM (STVA_17530).
- Aminoimidazole ribotide <=> 5-Carboxyamino-1-(5-phospho-D-ribosyl)imidazole. ATP + Aminoimidazole ribotide + HCO3- <=> ADP + Orthophosphate + 5-Carboxyamino-1-(5-phospho-D-ribosyl)imidazole (R07404, EC 6.3.4.18). Catalysed by 5-(carboxyamino)imidazole ribonucleotide synthase: purK (STVA_11140).
- 5-Carboxyamino-1-(5-phospho-D-ribosyl)imidazole <=> 1-(5-Phospho-D-ribosyl)-5-amino-4-imidazolecarboxylate (R07405, EC 5.4.99.18). Catalysed by 5-(carboxyamino)imidazole ribonucleotide mutase: purE (STVA_11150).
- 1-(5-Phospho-D-ribosyl)-5-amino-4-imidazolecarboxylate <=> 1-(5'-Phosphoribosyl)-5-amino-4-(N-succinocarboxamide)-imidazole. ATP + 1-(5-Phospho-D-ribosyl)-5-amino-4-imidazolecarboxylate + L-Aspartate <=> ADP + Orthophosphate + 1-(5'-Phosphoribosyl)-5-amino-4-(N-succinocarboxamide)-imidazole (R04591, EC 6.3.2.6). Catalysed by phosphoribosylaminoimidazole-succinocarboxamide synthase: purC2 (STVA_13490), purC (STVA_35540).
- 1-(5'-Phosphoribosyl)-5-amino-4-(N-succinocarboxamide)-imidazole <=> 1-(5'-Phosphoribosyl)-5-amino-4-imidazolecarboxamide. 1-(5'-Phosphoribosyl)-5-amino-4-(N-succinocarboxamide)-imidazole <=> Fumarate + 1-(5'-Phosphoribosyl)-5-amino-4-imidazolecarboxamide (R04559, EC 4.3.2.2). Catalysed by adenylosuccinate lyase: STVA_35960.
- 1-(5'-Phosphoribosyl)-5-amino-4-imidazolecarboxamide <=> 1-(5'-Phosphoribosyl)-5-formamido-4-imidazolecarboxamide. 10-Formyltetrahydrofolate + 1-(5'-Phosphoribosyl)-5-amino-4-imidazolecarboxamide <=> Tetrahydrofolate + 1-(5'-Phosphoribosyl)-5-formamido-4-imidazolecarboxamide (R04560, EC 2.1.2.3). Catalysed by phosphoribosylaminoimidazolecarboxamide formyltransferase / IMP cyclohydrolase: purH.
- (2S,3S)-3-Hydroxy-2-methylbutanoyl-CoA <=> 2-Methylbut-2-enoyl-CoA. (2S,3S)-3-Hydroxy-2-methylbutanoyl-CoA <=> 2-Methylbut-2-enoyl-CoA + H2O (R04204, EC 4.2.1.17). Catalysed by enoyl-CoA hydratase: STVA_55140.
- 2-Octaprenyl-6-methoxy-1,4-benzoquinone <=> 2-Octaprenyl-3-methyl-6-methoxy-1,4-benzoquinone. 2-Octaprenyl-6-methoxy-1,4-benzoquinone + S-Adenosyl-L-methionine <=> 2-Octaprenyl-3-methyl-6-methoxy-1,4-benzoquinone + S-Adenosyl-L-homocysteine (R04990). Catalysed by demethylmenaquinone methyltransferase / 2-methoxy-6-polyprenyl-1,4-benzoquinol methylase: ubiE.
- 2-Octaprenyl-3-methyl-5-hydroxy-6-methoxy-1,4-benzoquinone <=> Ubiquinone-8. 2-Octaprenyl-3-methyl-5-hydroxy-6-methoxy-1,4-benzoquinone + S-Adenosyl-L-methionine <=> Ubiquinone-8 + S-Adenosyl-L-homocysteine (R05614, EC 2.1.1.64). Catalysed by 2-polyprenyl-6-hydroxyphenyl methylase / 3-demethylubiquinone-9 3-methyltransferase: ubiG.
- Diplopterol <=> Squalene. Squalene + H2O <=> Diplopterol (R07323, EC 4.2.1.129). Catalysed by squalene-hopene/tetraprenyl-beta-curcumene cyclase: shc (STVA_26800).
- meso-2,3-Butanediol <=> (R)-Acetoin. meso-2,3-Butanediol + NAD+ <=> (R)-Acetoin + NADH + H+ (R10505, EC 1.1.1.-). Catalysed by meso-butanediol dehydrogenase / (S,S)-butanediol dehydrogenase / diacetyl reductase: STVA_30640, STVA_44800; meso-butanediol dehydrogenase / (S,S)-butanediol dehydrogenase / diacetyl reductase: STVA_33040.
- UDP-glucose <=> D-Glucose 1-phosphate. UTP + D-Glucose 1-phosphate <=> Diphosphate + UDP-glucose (R00289, EC 2.7.7.9). Catalysed by UTP--glucose-1-phosphate uridylyltransferase: STVA_16400.
- D-Fructose <=> D-Fructose 6-phosphate. ATP + D-Fructose <=> ADP + D-Fructose 6-phosphate (R00760, EC 2.7.1.4). Catalysed by fructokinase: STVA_19770.
- Sucrose <=> D-Fructose. Sucrose + H2O <=> D-Fructose + D-Glucose (R00801, EC 3.2.1.20). Catalysed by alpha-glucosidase: aglA_1 (STVA_38850), aglA_2 (STVA_38990), aglA_3 (STVA_39000).
- UDP-glucose <=> alpha,alpha'-Trehalose 6-phosphate. UDP-glucose + alpha-D-Glucose 6-phosphate <=> UDP + alpha,alpha'-Trehalose 6-phosphate (R02737, EC 2.4.1.15). Catalysed by trehalose 6-phosphate synthase: STVA_21660.
- alpha,alpha'-Trehalose 6-phosphate <=> alpha,alpha-Trehalose. alpha,alpha'-Trehalose 6-phosphate + H2O <=> alpha,alpha-Trehalose + Orthophosphate (R02778, EC 3.1.3.12). Catalysed by trehalose 6-phosphate phosphatase: otsB (STVA_21640).
- (S)-3-Methyl-2-oxopentanoic acid + Enzyme N6-(lipoyl)lysine <=> [Dihydrolipoyllysine-residue (2-methylpropanoyl)transferase] S-(2-methylbutanoyl)dihydrolipoyllysine + CO2 (R04225, EC 1.2.4.4). Catalysed by 2-oxoisovalerate dehydrogenase E1 component subunit alpha: bkdAa (STVA_35220); 2-oxoisovalerate dehydrogenase E1 component subunit beta: STVA_35210.
- Prephytoene diphosphate <=> all-trans-Phytoene + Diphosphate (R07270, EC 2.5.1.32). Catalysed by 15-cis-phytoene synthase: STVA_37710.
- Enzyme N6-(dihydrolipoyl)lysine + NAD+ <=> Enzyme N6-(lipoyl)lysine + NADH + H+ (R07618, EC 1.8.1.4). Catalysed by dihydrolipoyl dehydrogenase: STVA_29260, STVA_35040, STVA_48000.

Other genes on the map
- STVA_00910: pyruvate, phosphate dikinase [K01006; EC 2.7.9.1]
- STVA_14190: pyruvate, phosphate dikinase [K01006; EC 2.7.9.1]
- plsX (STVA_24020): phosphate acyltransferase [K03621; EC 2.3.1.274]
- STVA_07390: peptidase C45 [K19200]

Modules complete in this genome
- Valine/isoleucine biosynthesis, pyruvate => valine / 2-oxobutanoate => isoleucine (M00019)
- Cysteine biosynthesis, serine => cysteine (M00021)
- Shikimate pathway, phosphoenolpyruvate + erythrose-4P => chorismate (M00022)
- Tryptophan biosynthesis, chorismate => tryptophan (M00023)
- Histidine biosynthesis, PRPP => histidine (M00026)
- Threonine biosynthesis, aspartate => homoserine => threonine (M00018)
- Leucine biosynthesis, 2-oxoisovalerate => 2-oxoisocaproate (M00432)
- dTDP-L-Rha biosynthesis, Glc-1P => dTDP-L-Rha (M00793)
